One subsystem of AGORA 1.03 Stenotrophomonas maltophilia D457, a genome-scale metabolic model of Stenotrophomonas maltophilia D457: 9 reactions and 9 genes.

reaction | equation | compartment | EC | gene rule | PMID
Ferrochelatase, Cytosol | Fe2+ + Protoporphyrin => 2 H+ + Protoheme | cytosol | - | g.25005.CDS.4274 | -
Heme O synthase | Farnesyl diphosphate + H2O + Protoheme => Heme O + Diphosphate | cytosol | 2.5.1.- | g.25005.CDS.794 | -
glutamate-1-semialdehyde aminotransferase | L-Glutamate 1-semialdehyde <=> 5-Amino-4-oxopentanoate | cytosol | 5.4.3.8 | g.25005.CDS.3509 | -
Porphobilinogen Synthase | 2 5-Amino-4-oxopentanoate => 2 H2O + H+ + Porphobilinogen | cytosol | 4.2.1.24 | g.25005.CDS.4324 | -
Hydroxymethylbilane Synthase | H2O + 4 Porphobilinogen => Hydroxymethylbilane + 4 Ammonium | cytosol | 2.5.1.61, 4.3.1.8 | g.25005.CDS.3084 | -
Uroporphyrinogen-Iii Synthase | Hydroxymethylbilane => H2O + Uroporphyrinogen III | cytosol | 4.2.1.75 | g.25005.CDS.404 or g.25005.CDS.3215 | -
Uroporphyrinogen Decarboxylase (Uroporphyrinogen Iii) | 4 H+ + Uroporphyrinogen III => 4 CO2 + Coproporphyrinogen III | cytosol | 4.1.1.37 | g.25005.CDS.3492 | -
Coproporphyrinogen Oxidase (O2 Required) | Coproporphyrinogen III + 2 H+ + O2 => 2 CO2 + 2 H2O + Protoporphyrinogen IX | cytosol | 1.3.3.3 | g.25005.CDS.4222 | -
uroporphyrinogen decarboxylase (uroporphyrinogen I) | UroporphyrinogenI + 4 H+ => 4 CO2 + Coproporphyrinogen I | cytosol | - | g.25005.CDS.3492 | -

Subsystem: Heme synthesis